One subsystem of Transport, extracellular (yun-vis/bionetdata), a genome-scale metabolic model of an organism or community that the file does not name: 1423 reactions (part 4 of 5).
The model file names no subsystems; reactions are grouped by the subsystem or pathway that their identifiers have in BiGG, VMH, KEGG or MetaCyc, so a group may be only a fragment of its pathway.

reaction | equation | compartment | EC | gene rule | PMID
Resistance-Nodulation-Cell Division (RND) TCDB:2.A.60.1.2 | hco3[c] + gthrd[c] + HC02214[e] <=> hco3[e] + gthrd[e] + HC02214[c] | several | - | - | -
Resistance-Nodulation-Cell Division (RND) TCDB:2.A.60.1.2 | hco3[c] + gthrd[c] + prostgf2[e] <=> hco3[e] + prostgf2[c] + gthrd[e] | several | - | - | -
Resistance-Nodulation-Cell Division (RND) TCDB:2.A.60.1.2 | hco3[c] + gthrd[c] + HC02216[e] <=> hco3[e] + gthrd[e] + HC02216[c] | several | - | - | -
Resistance-Nodulation-Cell Division (RND) TCDB:2.A.60.1.2 | hco3[c] + gthrd[c] + HC02217[e] <=> hco3[e] + gthrd[e] + HC02217[c] | several | - | - | -
Resistance-Nodulation-Cell Division (RND) TCDB:2.A.60.1.2 | hco3[c] + gthrd[c] + prostgh2[e] <=> hco3[e] + gthrd[e] + prostgh2[c] | several | - | - | -
Resistance-Nodulation-Cell Division (RND) TCDB:2.A.60.1.2 | hco3[c] + gthrd[c] + prostgi2[e] <=> hco3[e] + gthrd[e] + prostgi2[c] | several | - | - | -
Prostaglandin I2 transport | hco3[c] + prostgi2[e] <=> hco3[e] + prostgi2[c] | several | - | - | -
Organic anion transporter 5 Utilized transport | prostgi2[e] <=> prostgi2[c] | several | - | - | -
prostaglandin transport via bicarbonate countertransport | hco3[c] + prostge1[e] <=> hco3[e] + prostge1[c] | several | - | - | -
prostaglandin transport via bicarbonate countertransport | hco3[c] + prostge2[e] <=> hco3[e] + prostge2[c] | several | - | - | -
Prostaglandin H2 transport | hco3[c] + prostgh2[e] <=> hco3[e] + prostgh2[c] | several | - | - | -
Organic anion transporter 5 Utilized transport | prostgh2[e] <=> prostgh2[c] | several | - | - | -
taurocholate transport via bicarbonate countertransport | hco3[c] + tchola[e] <=> hco3[e] + tchola[c] | several | - | - | -
taurocholate transport via sodium cotransport | tchola[c] + tchola[e] => tchola[e] + tchola[c] | several | - | - | -
bile acid intracellular transport | tchola[e] <=> tchola[c] | several | - | - | -
ABC bile acid transporter | h2o[c] + atp[c] + tchola[c] => adp[c] + h[c] + pi[c] + tchola[e] | several | - | - | -
Na(+)/bile acid cotransporter Active transport | na1[e] + tchola[e] => na1[c] + tchola[c] | several | - | - | -
inositol transport via sodium symport | na1[c] + inost[e] <=> inost[e] + inost[c] | several | - | - | -
Resistance-Nodulation-Cell Division (RND) TCDB:2.A.60.1.14 | hco3[c] + tchola[e] + HC02199[c] => hco3[e] + tchola[c] + HC02199[e] | several | - | - | -
T4 transport via bicarbonate countertransport | hco3[c] + thyox_L[e] <=> hco3[e] + thyox_L[c] | several | - | - | -
T4 transport via facilitated diffusion | thyox_L[e] <=> thyox_L[c] | several | - | - | -
T3 transport via bicarbonate countertransport | hco3[c] + triodthy[e] <=> hco3[e] + triodthy[c] | several | - | - | -
T3 transport via facilitated diffusion | triodthy[e] <=> triodthy[c] | several | - | - | -
Resistance-Nodulation-Cell Division (RND) TCDB:2.A.60.1.14 | hco3[e] + hista[c] + HC02201[e] => hco3[c] + hista[e] + HC02201[c] | several | - | - | -
ATP-binding Cassette (ABC) TCDB:3.A.1.208.15 | h2o[c] + atp[c] + HC02201[c] => adp[c] + adp[c] + pi[c] + HC02201[e] | several | - | - | -
Resistance-Nodulation-Cell Division (RND) TCDB:2.A.60.1.14 | hco3[e] + nrpphr[c] + HC02201[e] => hco3[c] + nrpphr[e] + HC02201[c] | several | - | - | -
Resistance-Nodulation-Cell Division (RND) TCDB:2.A.60.1.14 | hco3[c] + cholate[e] + HC02201[c] => hco3[e] + cholate[c] + HC02201[e] | several | - | - | -
Resistance-Nodulation-Cell Division (RND) TCDB:2.A.60.1.14 | hco3[e] + srtn[c] + HC02201[e] => hco3[c] + srtn[e] + HC02201[c] | several | - | - | -
Resistance-Nodulation-Cell Division (RND) TCDB:2.A.60.1.14 | hco3[c] + gchola[e] + HC02201[c] => hco3[e] + gchola[c] + HC02201[e] | several | - | - | -
Resistance-Nodulation-Cell Division (RND) TCDB:2.A.60.1.14 | hco3[e] + ach[c] + HC02201[e] => hco3[c] + ach[e] + HC02201[c] | several | - | - | -
Resistance-Nodulation-Cell Division (RND) TCDB:2.A.60.1.14 | hco3[c] + C02528[e] + HC02201[c] => hco3[e] + C02528[c] + HC02201[e] | several | - | - | -
Resistance-Nodulation-Cell Division (RND) TCDB:2.A.60.1.14 | hco3[e] + dopa[c] + HC02201[e] => hco3[c] + dopa[e] + HC02201[c] | several | - | - | -
Resistance-Nodulation-Cell Division (RND) TCDB:2.A.60.1.14 | hco3[c] + tchola[e] + HC02201[c] => hco3[e] + tchola[c] + HC02201[e] | several | - | - | -
Resistance-Nodulation-Cell Division (RND) TCDB:2.A.60.1.14 | hco3[e] + ach[c] + HC02200[e] => hco3[c] + ach[e] + HC02200[c] | several | - | - | -
Resistance-Nodulation-Cell Division (RND) TCDB:2.A.60.1.14 | hco3[c] + gchola[e] + HC02200[c] => hco3[e] + gchola[c] + HC02200[e] | several | - | - | -
Resistance-Nodulation-Cell Division (RND) TCDB:2.A.60.1.14 | hco3[e] + dopa[c] + HC02200[e] => hco3[c] + dopa[e] + HC02200[c] | several | - | - | -
Resistance-Nodulation-Cell Division (RND) TCDB:2.A.60.1.14 | hco3[c] + C02528[e] + HC02200[c] => hco3[e] + C02528[c] + HC02200[e] | several | - | - | -
Resistance-Nodulation-Cell Division (RND) TCDB:2.A.60.1.14 | hco3[c] + tchola[e] + HC02200[c] => hco3[e] + tchola[c] + HC02200[e] | several | - | - | -
Resistance-Nodulation-Cell Division (RND) TCDB:2.A.60.1.14 | hco3[c] + tdchola[e] + HC02200[c] => hco3[e] + tdchola[c] + HC02200[e] | several | - | - | -
Glycoside-Pentoside-Hexuronide (GPH):Cation Symporter TCDB:2.A.28.1.1 | tdchola[c] + dgchol[e] => dgchol[e] + dgchol[c] | several | - | - | -
bile acid intracellular transport | dgchol[e] <=> dgchol[c] | several | - | - | -
ATP-binding Cassette (ABC) TCDB:3.A.1.201.2 | h2o[c] + atp[c] + dgchol[c] => adp[c] + h[c] + pi[c] + dgchol[e] | several | - | - | -
Active transport | dgchol[e] + HC01787[e] => dgchol[c] + HC01787[c] | several | - | - | -
Glycoside-Pentoside-Hexuronide (GPH):Cation Symporter TCDB:2.A.28.1.1 | dgchol[c] + HC02192[e] => HC02192[e] + HC02192[c] | several | - | - | -
Resistance-Nodulation-Cell Division (RND) TCDB:2.A.60.1.14 | hco3[c] + HC02192[e] + HC02199[c] => hco3[e] + HC02192[c] + HC02199[e] | several | - | - | -
Glycoside-Pentoside-Hexuronide (GPH):Cation Symporter TCDB:2.A.28.1.1 | HC02192[c] + HC02193[e] => HC02193[e] + HC02193[c] | several | - | - | -
Resistance-Nodulation-Cell Division (RND) TCDB:2.A.60.1.14 | hco3[c] + HC02193[e] + HC02199[c] => hco3[e] + HC02193[c] + HC02199[e] | several | - | - | -
Glycoside-Pentoside-Hexuronide (GPH):Cation Symporter TCDB:2.A.28.1.1 | HC02193[c] + HC02195[e] => HC02195[e] + HC02195[c] | several | - | - | -
Resistance-Nodulation-Cell Division (RND) TCDB:2.A.60.1.14 | hco3[c] + gthrd[c] + HC02195[e] => hco3[e] + gthrd[e] + HC02195[c] | several | - | - | -
Glycoside-Pentoside-Hexuronide (GPH):Cation Symporter TCDB:2.A.28.1.1 | HC02195[c] + HC02196[e] => HC02196[e] + HC02196[c] | several | - | - | -
Resistance-Nodulation-Cell Division (RND) TCDB:2.A.60.1.14 | hco3[c] + gthrd[c] + HC02196[e] => hco3[e] + gthrd[e] + HC02196[c] | several | - | - | -
Glycoside-Pentoside-Hexuronide (GPH):Cation Symporter TCDB:2.A.28.1.1 | HC02196[c] + HC02220[e] => HC02220[e] + HC02220[c] | several | - | - | -
Resistance-Nodulation-Cell Division (RND) TCDB:2.A.60.1.14 | hco3[c] + HC02220[e] + HC02199[c] => hco3[e] + HC02220[c] + HC02199[e] | several | - | - | -
Resistance-Nodulation-Cell Division (RND) TCDB:2.A.60.1.14 | hco3[c] + HC02220[e] + HC02200[c] => hco3[e] + HC02220[c] + HC02200[e] | several | - | - | -
Resistance-Nodulation-Cell Division (RND) TCDB:2.A.60.1.14 | hco3[c] + HC02220[e] + HC02201[c] => hco3[e] + HC02220[c] + HC02201[e] | several | - | - | -
Resistance-Nodulation-Cell Division (RND) TCDB:2.A.60.1.14 | hco3[c] + HC02196[e] + HC02199[c] => hco3[e] + HC02196[c] + HC02199[e] | several | - | - | -
Resistance-Nodulation-Cell Division (RND) TCDB:2.A.60.1.14 | hco3[c] + HC02196[e] + HC02200[c] => hco3[e] + HC02196[c] + HC02200[e] | several | - | - | -
Resistance-Nodulation-Cell Division (RND) TCDB:2.A.60.1.14 | hco3[c] + HC02196[e] + HC02201[c] => hco3[e] + HC02196[c] + HC02201[e] | several | - | - | -
Resistance-Nodulation-Cell Division (RND) TCDB:2.A.60.1.14 | hco3[c] + HC02195[e] + HC02199[c] => hco3[e] + HC02195[c] + HC02199[e] | several | - | - | -
Resistance-Nodulation-Cell Division (RND) TCDB:2.A.60.1.14 | hco3[c] + HC02195[e] + HC02200[c] => hco3[e] + HC02195[c] + HC02200[e] | several | - | - | -
Resistance-Nodulation-Cell Division (RND) TCDB:2.A.60.1.14 | hco3[c] + HC02195[e] + HC02201[c] => hco3[e] + HC02195[c] + HC02201[e] | several | - | - | -
Resistance-Nodulation-Cell Division (RND) TCDB:2.A.60.1.14 | hco3[c] + HC02193[e] + HC02200[c] => hco3[e] + HC02193[c] + HC02200[e] | several | - | - | -
Resistance-Nodulation-Cell Division (RND) TCDB:2.A.60.1.14 | hco3[c] + HC02193[e] + HC02201[c] => hco3[e] + HC02193[c] + HC02201[e] | several | - | - | -
Resistance-Nodulation-Cell Division (RND) TCDB:2.A.60.1.14 | hco3[c] + HC02192[e] + HC02200[c] => hco3[e] + HC02192[c] + HC02200[e] | several | - | - | -
Resistance-Nodulation-Cell Division (RND) TCDB:2.A.60.1.14 | hco3[c] + HC02192[e] + HC02201[c] => hco3[e] + HC02192[c] + HC02201[e] | several | - | - | -
Resistance-Nodulation-Cell Division (RND) TCDB:2.A.60.1.14 | hco3[c] + HC02200[c] + HC02191[e] => hco3[e] + HC02200[e] + HC02191[c] | several | - | - | -
Resistance-Nodulation-Cell Division (RND) TCDB:2.A.60.1.14 | hco3[c] + HC02200[c] + HC02194[e] => hco3[e] + HC02200[e] + HC02194[c] | several | - | - | -
Resistance-Nodulation-Cell Division (RND) TCDB:2.A.60.1.14 | hco3[c] + HC02200[c] + HC02197[e] => hco3[e] + HC02200[e] + HC02197[c] | several | - | - | -
Resistance-Nodulation-Cell Division (RND) TCDB:2.A.60.1.14 | hco3[c] + HC02200[c] + HC02198[e] => hco3[e] + HC02200[e] + HC02198[c] | several | - | - | -
Resistance-Nodulation-Cell Division (RND) TCDB:2.A.60.1.14 | hco3[c] + bilirub[e] + HC02200[c] => hco3[e] + bilirub[c] + HC02200[e] | several | - | - | -
Resistance-Nodulation-Cell Division (RND) TCDB:2.A.60.1.14 | hco3[c] + thyox_L[e] + HC02200[c] => hco3[e] + thyox_L[c] + HC02200[e] | several | - | - | -
Resistance-Nodulation-Cell Division (RND) TCDB:2.A.60.1.14 | hco3[c] + triodthy[e] + HC02200[c] => hco3[e] + triodthy[c] + HC02200[e] | several | - | - | -
Resistance-Nodulation-Cell Division (RND) TCDB:2.A.60.1.14 | hco3[c] + HC02200[c] + HC02187[e] => hco3[e] + HC02200[e] + HC02187[c] | several | - | - | -
Organic anion transporter 5 Utilized transport | HC02187[e] <=> HC02187[c] | several | - | - | -
Resistance-Nodulation-Cell Division (RND) TCDB:2.A.60.1.14 | hco3[c] + prostge2[e] + HC02200[c] => hco3[e] + prostge2[c] + HC02200[e] | several | - | - | -
prostaglandin uniport | prostge2[e] <=> prostge2[c] | several | - | - | -
prostaglandine E2 transport (ATP-dependent) | h2o[c] + atp[c] + prostge2[c] => adp[c] + h[c] + pi[c] + prostge2[e] | several | - | - | -
Resistance-Nodulation-Cell Division (RND) TCDB:2.A.60.1.14 | hco3[c] + prostge2[e] + HC02199[c] => hco3[e] + prostge2[c] + HC02199[e] | several | - | - | -
Resistance-Nodulation-Cell Division (RND) TCDB:2.A.60.1.14 | hco3[c] + prostge2[e] + HC02201[c] => hco3[e] + prostge2[c] + HC02201[e] | several | - | - | -
Resistance-Nodulation-Cell Division (RND) TCDB:2.A.60.1.5 | hco3[c] + arachd[e] + HC02200[c] => hco3[e] + arachd[c] + HC02200[e] | several | - | - | -
Resistance-Nodulation-Cell Division (RND) TCDB:2.A.60.1.5 | hco3[c] + leuktrC4[e] + HC02200[c] => hco3[e] + leuktrC4[c] + HC02200[e] | several | - | - | -
Resistance-Nodulation-Cell Division (RND) TCDB:2.A.60.1.5 | hco3[c] + estrones[e] + HC02200[c] => hco3[e] + estrones[c] + HC02200[e] | several | - | - | -
Resistance-Nodulation-Cell Division (RND) TCDB:2.A.60.1.5 | hco3[c] + dheas[e] + HC02200[c] => hco3[e] + dheas[c] + HC02200[e] | several | - | - | -
Resistance-Nodulation-Cell Division (RND) TCDB:2.A.60.1.5 | hco3[c] + bildglcur[e] + HC02200[c] => hco3[e] + bildglcur[c] + HC02200[e] | several | - | - | -
bilirubin beta-diglucuronide transport MDR | h2o[c] + atp[c] + bildglcur[c] => adp[c] + h[c] + pi[c] + bildglcur[e] | several | - | - | -
Resistance-Nodulation-Cell Division (RND) TCDB:2.A.60.1.5 | hco3[c] + bildglcur[e] + HC02199[c] => hco3[e] + bildglcur[c] + HC02199[e] | several | - | - | -
Organic anion transporter 5 Utilized transport | bildglcur[e] <=> bildglcur[c] | several | - | - | -
Resistance-Nodulation-Cell Division (RND) TCDB:2.A.60.1.5 | hco3[c] + bildglcur[e] + HC02201[c] => hco3[e] + bildglcur[c] + HC02201[e] | several | - | - | -
Resistance-Nodulation-Cell Division (RND) TCDB:2.A.60.1.5 | hco3[c] + leuktrD4[e] + HC02200[c] => hco3[e] + leuktrD4[c] + HC02200[e] | several | - | - | -
leukotriene D4 transport | leuktrD4[e] <=> leuktrD4[c] | several | - | - | -
Resistance-Nodulation-Cell Division (RND) TCDB:2.A.60.1.5 | hco3[c] + HC02200[c] + HC02179[e] => hco3[e] + HC02200[e] + HC02179[c] | several | - | - | -
Organic anion transporter 5 Utilized transport | HC02179[e] <=> HC02179[c] | several | - | - | -
Resistance-Nodulation-Cell Division (RND) TCDB:2.A.60.1.5 | hco3[c] + HC02200[c] + HC02180[e] => hco3[e] + HC02200[e] + HC02180[c] | several | - | - | -
Organic anion transporter 5 Utilized transport | HC02180[e] <=> HC02180[c] | several | - | - | -
Resistance-Nodulation-Cell Division (RND) TCDB:2.A.60.1.5 | hco3[c] + leuktrA4[e] + HC02200[c] => hco3[e] + leuktrA4[c] + HC02200[e] | several | - | - | -
leukotriene A4 transport | leuktrA4[e] <=> leuktrA4[c] | several | - | - | -
Resistance-Nodulation-Cell Division (RND) TCDB:2.A.60.1.5 | hco3[c] + leuktrB4[e] + HC02200[c] => hco3[e] + leuktrB4[c] + HC02200[e] | several | - | - | -
leukotriene B4 transport | leuktrB4[e] <=> leuktrB4[c] | several | - | - | -
Resistance-Nodulation-Cell Division (RND) TCDB:2.A.60.1.5 | hco3[c] + leuktrE4[e] + HC02200[c] => hco3[e] + leuktrE4[c] + HC02200[e] | several | - | - | -
leukotriene E4 transport | leuktrE4[e] <=> leuktrE4[c] | several | - | - | -
Resistance-Nodulation-Cell Division (RND) TCDB:2.A.60.1.5 | hco3[c] + leuktrF4[e] + HC02200[c] => hco3[e] + leuktrF4[c] + HC02200[e] | several | - | - | -
leukotriene F4 transport | leuktrF4[e] <=> leuktrF4[c] | several | - | - | -
Resistance-Nodulation-Cell Division (RND) TCDB:2.A.60.1.5 | hco3[c] + bilglcur[e] + HC02200[c] => hco3[e] + bilglcur[c] + HC02200[e] | several | - | - | -
bilirubin monoglucuronide transport MDR | h2o[c] + atp[c] + bilglcur[c] => adp[c] + h[c] + pi[c] + bilglcur[e] | several | - | - | -
Resistance-Nodulation-Cell Division (RND) TCDB:2.A.60.1.5 | hco3[c] + bilglcur[e] + HC02199[c] => hco3[e] + bilglcur[c] + HC02199[e] | several | - | - | -
Organic anion transporter 5 Utilized transport | bilglcur[e] <=> bilglcur[c] | several | - | - | -
Resistance-Nodulation-Cell Division (RND) TCDB:2.A.60.1.5 | hco3[c] + bilglcur[e] + HC02201[c] => hco3[e] + bilglcur[c] + HC02201[e] | several | - | - | -
Resistance-Nodulation-Cell Division (RND) TCDB:2.A.60.1.5 | hco3[c] + HC02200[c] + HC02202[e] => hco3[e] + HC02200[e] + HC02202[c] | several | - | - | -
Organic anion transporter 5 Utilized transport | HC02202[e] <=> HC02202[c] | several | - | - | -
Resistance-Nodulation-Cell Division (RND) TCDB:2.A.60.1.5 | hco3[c] + HC02200[c] + HC02203[e] => hco3[e] + HC02200[e] + HC02203[c] | several | - | - | -
Organic anion transporter 5 Utilized transport | HC02203[e] <=> HC02203[c] | several | - | - | -
Resistance-Nodulation-Cell Division (RND) TCDB:2.A.60.1.5 | hco3[c] + HC02200[c] + HC02204[e] => hco3[e] + HC02200[e] + HC02204[c] | several | - | - | -
Organic anion transporter 5 Utilized transport | HC02204[e] <=> HC02204[c] | several | - | - | -
Resistance-Nodulation-Cell Division (RND) TCDB:2.A.60.1.5 | hco3[c] + HC02200[c] + HC02205[e] => hco3[e] + HC02200[e] + HC02205[c] | several | - | - | -
Organic anion transporter 5 Utilized transport | HC02205[e] <=> HC02205[c] | several | - | - | -
Resistance-Nodulation-Cell Division (RND) TCDB:2.A.60.1.5 | hco3[c] + HC02200[c] + HC02206[e] => hco3[e] + HC02200[e] + HC02206[c] | several | - | - | -
Organic anion transporter 5 Utilized transport | HC02206[e] <=> HC02206[c] | several | - | - | -
Resistance-Nodulation-Cell Division (RND) TCDB:2.A.60.1.5 | hco3[c] + HC02200[c] + HC02207[e] => hco3[e] + HC02200[e] + HC02207[c] | several | - | - | -
Organic anion transporter 5 Utilized transport | HC02207[e] <=> HC02207[c] | several | - | - | -
Resistance-Nodulation-Cell Division (RND) TCDB:2.A.60.1.5 | hco3[c] + HC02200[c] + HC02208[e] => hco3[e] + HC02200[e] + HC02208[c] | several | - | - | -
Organic anion transporter 5 Utilized transport | HC02208[e] <=> HC02208[c] | several | - | - | -
Resistance-Nodulation-Cell Division (RND) TCDB:2.A.60.1.5 | hco3[c] + prostgd2[e] + HC02200[c] => hco3[e] + prostgd2[c] + HC02200[e] | several | - | - | -
Organic anion transporter 5 Utilized transport | prostgd2[e] <=> prostgd2[c] | several | - | - | -
Resistance-Nodulation-Cell Division (RND) TCDB:2.A.60.1.5 | hco3[c] + HC02200[c] + HC02210[e] => hco3[e] + HC02200[e] + HC02210[c] | several | - | - | -
Organic anion transporter 5 Utilized transport | HC02210[e] <=> HC02210[c] | several | - | - | -
Resistance-Nodulation-Cell Division (RND) TCDB:2.A.60.1.5 | hco3[c] + prostge1[e] + HC02200[c] => hco3[e] + prostge1[c] + HC02200[e] | several | - | - | -
prostaglandine E1 transport (ATP-dependent) | h2o[c] + atp[c] + prostge1[c] => adp[c] + h[c] + pi[c] + prostge1[e] | several | - | - | -
Resistance-Nodulation-Cell Division (RND) TCDB:2.A.60.1.5 | hco3[c] + prostge1[e] + HC02199[c] => hco3[e] + prostge1[c] + HC02199[e] | several | - | - | -
Organic anion transporter 5 Utilized transport | prostge1[e] <=> prostge1[c] | several | - | - | -
Resistance-Nodulation-Cell Division (RND) TCDB:2.A.60.1.5 | hco3[c] + prostge1[e] + HC02201[c] => hco3[e] + prostge1[c] + HC02201[e] | several | - | - | -
Resistance-Nodulation-Cell Division (RND) TCDB:2.A.60.1.5 | hco3[c] + HC02200[c] + HC02213[e] => hco3[e] + HC02200[e] + HC02213[c] | several | - | - | -
Organic anion transporter 5 Utilized transport | HC02213[e] <=> HC02213[c] | several | - | - | -
Resistance-Nodulation-Cell Division (RND) TCDB:2.A.60.1.5 | hco3[c] + HC02200[c] + HC02214[e] => hco3[e] + HC02200[e] + HC02214[c] | several | - | - | -
Organic anion transporter 5 Utilized transport | HC02214[e] <=> HC02214[c] | several | - | - | -
Resistance-Nodulation-Cell Division (RND) TCDB:2.A.60.1.5 | hco3[c] + prostgf2[e] + HC02200[c] => hco3[e] + prostgf2[c] + HC02200[e] | several | - | - | -
prostaglandin uniport | prostgf2[e] <=> prostgf2[c] | several | - | - | -
Resistance-Nodulation-Cell Division (RND) TCDB:2.A.60.1.5 | hco3[c] + HC02200[c] + HC02216[e] => hco3[e] + HC02200[e] + HC02216[c] | several | - | - | -
Organic anion transporter 5 Utilized transport | HC02216[e] <=> HC02216[c] | several | - | - | -
Resistance-Nodulation-Cell Division (RND) TCDB:2.A.60.1.5 | hco3[c] + HC02200[c] + HC02217[e] => hco3[e] + HC02200[e] + HC02217[c] | several | - | - | -
Organic anion transporter 5 Utilized transport | HC02217[e] <=> HC02217[c] | several | - | - | -
Resistance-Nodulation-Cell Division (RND) TCDB:2.A.60.1.5 | hco3[c] + prostgh2[e] + HC02200[c] => hco3[e] + prostgh2[c] + HC02200[e] | several | - | - | -
Resistance-Nodulation-Cell Division (RND) TCDB:2.A.60.1.5 | hco3[c] + prostgi2[e] + HC02200[c] => hco3[e] + prostgi2[c] + HC02200[e] | several | - | - | -
Resistance-Nodulation-Cell Division (RND) TCDB:2.A.60.1.14 | hco3[c] + gthrd[c] + HC02194[e] => hco3[e] + gthrd[e] + HC02194[c] | several | - | - | -
Major Facilitator(MFS) TCDB:2.A.1.19.1 | ach[e] <=> ach[c] | several | - | - | -
Acetylcholine secretion via secretory vesicle (ATP driven) | h2o[c] + atp[c] + ach[c] => adp[c] + h[c] + pi[c] + ach[e] | several | - | - | -
Resistance-Nodulation-Cell Division (RND) TCDB:2.A.60.1.14 | hco3[c] + tdchola[e] + HC02201[c] => hco3[e] + tdchola[c] + HC02201[e] | several | - | - | -
Resistance-Nodulation-Cell Division (RND) TCDB:2.A.60.1.14 | hco3[c] + HC02201[c] + HC02191[e] => hco3[e] + HC02201[e] + HC02191[c] | several | - | - | -
Resistance-Nodulation-Cell Division (RND) TCDB:2.A.60.1.14 | hco3[c] + HC02201[c] + HC02194[e] => hco3[e] + HC02201[e] + HC02194[c] | several | - | - | -
Resistance-Nodulation-Cell Division (RND) TCDB:2.A.60.1.14 | hco3[c] + HC02201[c] + HC02197[e] => hco3[e] + HC02201[e] + HC02197[c] | several | - | - | -
Resistance-Nodulation-Cell Division (RND) TCDB:2.A.60.1.14 | hco3[c] + HC02201[c] + HC02198[e] => hco3[e] + HC02201[e] + HC02198[c] | several | - | - | -
Resistance-Nodulation-Cell Division (RND) TCDB:2.A.60.1.14 | hco3[c] + bilirub[e] + HC02201[c] => hco3[e] + bilirub[c] + HC02201[e] | several | - | - | -
Resistance-Nodulation-Cell Division (RND) TCDB:2.A.60.1.14 | hco3[c] + thyox_L[e] + HC02201[c] => hco3[e] + thyox_L[c] + HC02201[e] | several | - | - | -
Resistance-Nodulation-Cell Division (RND) TCDB:2.A.60.1.14 | hco3[c] + triodthy[e] + HC02201[c] => hco3[e] + triodthy[c] + HC02201[e] | several | - | - | -
Resistance-Nodulation-Cell Division (RND) TCDB:2.A.60.1.14 | hco3[c] + HC02201[c] + HC02187[e] => hco3[e] + HC02201[e] + HC02187[c] | several | - | - | -
Resistance-Nodulation-Cell Division (RND) TCDB:2.A.60.1.5 | hco3[c] + arachd[e] + HC02201[c] => hco3[e] + arachd[c] + HC02201[e] | several | - | - | -
Resistance-Nodulation-Cell Division (RND) TCDB:2.A.60.1.5 | hco3[c] + leuktrC4[e] + HC02201[c] => hco3[e] + leuktrC4[c] + HC02201[e] | several | - | - | -
Resistance-Nodulation-Cell Division (RND) TCDB:2.A.60.1.5 | hco3[c] + estrones[e] + HC02201[c] => hco3[e] + estrones[c] + HC02201[e] | several | - | - | -
Resistance-Nodulation-Cell Division (RND) TCDB:2.A.60.1.5 | hco3[c] + dheas[e] + HC02201[c] => hco3[e] + dheas[c] + HC02201[e] | several | - | - | -
Resistance-Nodulation-Cell Division (RND) TCDB:2.A.60.1.5 | hco3[c] + leuktrD4[e] + HC02201[c] => hco3[e] + leuktrD4[c] + HC02201[e] | several | - | - | -
Resistance-Nodulation-Cell Division (RND) TCDB:2.A.60.1.5 | hco3[c] + HC02201[c] + HC02179[e] => hco3[e] + HC02201[e] + HC02179[c] | several | - | - | -
Resistance-Nodulation-Cell Division (RND) TCDB:2.A.60.1.5 | hco3[c] + HC02201[c] + HC02180[e] => hco3[e] + HC02201[e] + HC02180[c] | several | - | - | -
Resistance-Nodulation-Cell Division (RND) TCDB:2.A.60.1.5 | hco3[c] + leuktrA4[e] + HC02201[c] => hco3[e] + leuktrA4[c] + HC02201[e] | several | - | - | -
Resistance-Nodulation-Cell Division (RND) TCDB:2.A.60.1.5 | hco3[c] + leuktrB4[e] + HC02201[c] => hco3[e] + leuktrB4[c] + HC02201[e] | several | - | - | -
Resistance-Nodulation-Cell Division (RND) TCDB:2.A.60.1.5 | hco3[c] + leuktrE4[e] + HC02201[c] => hco3[e] + leuktrE4[c] + HC02201[e] | several | - | - | -
Resistance-Nodulation-Cell Division (RND) TCDB:2.A.60.1.5 | hco3[c] + leuktrF4[e] + HC02201[c] => hco3[e] + leuktrF4[c] + HC02201[e] | several | - | - | -
Resistance-Nodulation-Cell Division (RND) TCDB:2.A.60.1.5 | hco3[c] + HC02201[c] + HC02202[e] => hco3[e] + HC02201[e] + HC02202[c] | several | - | - | -
Resistance-Nodulation-Cell Division (RND) TCDB:2.A.60.1.5 | hco3[c] + HC02201[c] + HC02203[e] => hco3[e] + HC02201[e] + HC02203[c] | several | - | - | -
Resistance-Nodulation-Cell Division (RND) TCDB:2.A.60.1.5 | hco3[c] + HC02201[c] + HC02204[e] => hco3[e] + HC02201[e] + HC02204[c] | several | - | - | -
Resistance-Nodulation-Cell Division (RND) TCDB:2.A.60.1.5 | hco3[c] + HC02201[c] + HC02205[e] => hco3[e] + HC02201[e] + HC02205[c] | several | - | - | -
Resistance-Nodulation-Cell Division (RND) TCDB:2.A.60.1.5 | hco3[c] + HC02201[c] + HC02206[e] => hco3[e] + HC02201[e] + HC02206[c] | several | - | - | -
Resistance-Nodulation-Cell Division (RND) TCDB:2.A.60.1.5 | hco3[c] + HC02201[c] + HC02207[e] => hco3[e] + HC02201[e] + HC02207[c] | several | - | - | -
Resistance-Nodulation-Cell Division (RND) TCDB:2.A.60.1.5 | hco3[c] + HC02201[c] + HC02208[e] => hco3[e] + HC02201[e] + HC02208[c] | several | - | - | -
Resistance-Nodulation-Cell Division (RND) TCDB:2.A.60.1.5 | hco3[c] + prostgd2[e] + HC02201[c] => hco3[e] + prostgd2[c] + HC02201[e] | several | - | - | -
Resistance-Nodulation-Cell Division (RND) TCDB:2.A.60.1.5 | hco3[c] + HC02201[c] + HC02210[e] => hco3[e] + HC02201[e] + HC02210[c] | several | - | - | -
Resistance-Nodulation-Cell Division (RND) TCDB:2.A.60.1.5 | hco3[c] + HC02201[c] + HC02213[e] => hco3[e] + HC02201[e] + HC02213[c] | several | - | - | -
Resistance-Nodulation-Cell Division (RND) TCDB:2.A.60.1.5 | hco3[c] + HC02201[c] + HC02214[e] => hco3[e] + HC02201[e] + HC02214[c] | several | - | - | -
Resistance-Nodulation-Cell Division (RND) TCDB:2.A.60.1.5 | hco3[c] + prostgf2[e] + HC02201[c] => hco3[e] + prostgf2[c] + HC02201[e] | several | - | - | -
Resistance-Nodulation-Cell Division (RND) TCDB:2.A.60.1.5 | hco3[c] + HC02201[c] + HC02216[e] => hco3[e] + HC02201[e] + HC02216[c] | several | - | - | -
Resistance-Nodulation-Cell Division (RND) TCDB:2.A.60.1.5 | hco3[c] + HC02201[c] + HC02217[e] => hco3[e] + HC02201[e] + HC02217[c] | several | - | - | -
Resistance-Nodulation-Cell Division (RND) TCDB:2.A.60.1.5 | hco3[c] + prostgh2[e] + HC02201[c] => hco3[e] + prostgh2[c] + HC02201[e] | several | - | - | -
Resistance-Nodulation-Cell Division (RND) TCDB:2.A.60.1.5 | hco3[c] + prostgi2[e] + HC02201[c] => hco3[e] + prostgi2[c] + HC02201[e] | several | - | - | -
cholate transport via sodium cotransport | cholate[c] + cholate[e] => cholate[e] + cholate[c] | several | - | - | -
ABC bile acid transporter | h2o[c] + atp[c] + cholate[c] => adp[c] + h[c] + pi[c] + cholate[e] | several | - | - | -
Resistance-Nodulation-Cell Division (RND) TCDB:2.A.60.1.14 | hco3[c] + tdchola[e] + HC02199[c] => hco3[e] + tdchola[c] + HC02199[e] | several | - | - | -
Resistance-Nodulation-Cell Division (RND) TCDB:2.A.60.1.14 | hco3[c] + HC02199[c] + HC02191[e] => hco3[e] + HC02199[e] + HC02191[c] | several | - | - | -
Resistance-Nodulation-Cell Division (RND) TCDB:2.A.60.1.14 | hco3[c] + HC02199[c] + HC02194[e] => hco3[e] + HC02199[e] + HC02194[c] | several | - | - | -
Resistance-Nodulation-Cell Division (RND) TCDB:2.A.60.1.14 | hco3[c] + HC02199[c] + HC02197[e] => hco3[e] + HC02199[e] + HC02197[c] | several | - | - | -
Resistance-Nodulation-Cell Division (RND) TCDB:2.A.60.1.14 | hco3[c] + HC02199[c] + HC02198[e] => hco3[e] + HC02199[e] + HC02198[c] | several | - | - | -
Ca ATPase | h2o[c] + atp[c] + ca2[c] => adp[c] + pi[c] + h[e] + ca2[e] | several | - | - | -
ribose transport in via proton symporter | h[e] + rib_D[e] => h[c] + rib_D[c] | several | - | - | -
ribose transport via diffusion | rib_D[e] <=> rib_D[c] | several | - | - | -
Zinc (Zn2+)-Iron (Fe2+) Permease (ZIP), TCDB:2.A.55.2.3 | h[e] + HC02172[e] => h[c] + HC02172[c] | several | - | - | -
Cation Diffusion Facilitator (CDF) TCDB:2.A.4.2.3 | HC02172[c] => HC02172[e] | several | - | - | -
Major Facilitator(MFS) TCDB:2.A.18.8.1 | h[e] + ser_L[e] => h[c] + ser_L[c] | several | - | - | -
Major Facilitator(MFS) TCDB:2.A.1.44.1 | ser_L[e] <=> ser_L[c] | several | - | - | -
transport of Alanylalanine by the apical PEPT1 amino acid transporters across the brush border cells of the enterocytes of the intestine and renal cells | h[e] + alaala[e] => h[c] + alaala[c] | several | - | - | -
Hydrolysis of Alanylalanine | h2o[c] + alaala[c] <=> alaala[c] | several | - | - | -
transport of L-Carnosine by the apical PEPT1 amino acid transporters across the brush border cells of the enterocytes of the intestine and renal cells | h[e] + carn[e] => h[c] + carn[c] | several | - | - | -
transport of Glutamine by y+LAT1 or y+LAT2 with co-transporter of h in small intestine and kidney | h[e] + gln_L[e] + arg_L[c] => h[c] + gln_L[c] + arg_L[e] | several | - | - | -
transport of L-Arginine into the intestinal cells by ATB0 transporter | arg_L[e] + arg_L[e] + cl[e] => cl[e] + arg_L[c] + cl[c] | several | - | - | -
Transport of Histidine by y+LAT1 or y+LAT2 with co-transporter of h in small intestine and kidney | h[e] + arg_L[c] + his_L[e] => h[c] + arg_L[e] + his_L[c] | several | - | - | -
chloride transport via formate countertransport | cl[e] + cl[e] => cl[c] + cl[c] | several | - | - | -
sulfate transport via chloride countertransport (2:1) | cl[c] + cl[c] => cl[e] + cl[e] | several | - | - | -
chloride transport via iodide countertransport | cl[e] + cl[e] => cl[c] + cl[c] | several | - | - | -
Major Facilitator(MFS) TCDB:2.A.1.14.6 | cl[e] <=> cl[c] | several | - | - | -
Na+ / iodide cotransport | cl[e] + i[e] <=> i[e] + i[c] | several | - | - | -
Iodide uniport | i[e] <=> i[c] | several | - | - | -
Na+-Cl- cotransport | na1[e] + cl[e] => na1[c] + cl[c] | several | - | - | -
Neurotransmitter:Sodium Symporter (NSS) TCDB:2.A.22.3.3 | na1[e] + cl[e] + taur[e] => na1[c] + cl[c] + taur[c] | several | - | - | -
taurine transport (sodium symport) (2:1) | tag_hs[c] + taur[e] <=> taur[e] + taur[c] | several | - | - | -
transport of taurine into the intestinal cells by beta transport system | tag_hs[e] + cl[e] + taur[e] => taur[e] + cl[c] + taur[c] | several | - | - | -
transport of taurine into the intestinal cells by PAT1 | h[e] + taur[e] => h[c] + taur[c] | several | - | - | -
transport of L-Cysteine into the intestinal cells by ATB0 transporter | chsterol[e] + cys_L[e] + cl[e] => cl[e] + cys_L[c] + cl[c] | several | - | - | -
Transport of L-Glutamine into the intestinal cells by ATB0 transporter | glc_D[c] + gln_L[e] + cl[e] => cl[e] + gln_L[c] + cl[c] | several | - | - | -
transport of L-Lysine into the intestinal cells by ATB0 transporter | lnlccoa[c] + lys_L[e] + cl[e] => cl[e] + lys_L[c] + cl[c] | several | - | - | -
transport of L-Serine into the intestinal cells by ATB0 transporter | sbt_D[c] + ser_L[e] + cl[e] => cl[e] + ser_L[c] + cl[c] | several | - | - | -
transport of Glycylleucine by the apical PEPT1 amino acid transporters across the brush border cells of the enterocytes of the intestine and renal cells | h[e] + glyleu[e] => h[c] + glyleu[c] | several | - | - | -
transport of Glycylphenylalanine by the apical PEPT1 amino acid transporters across the brush border cells of the enterocytes of the intestine and renal cells | h[e] + glyphe[e] => h[c] + glyphe[c] | several | - | - | -
transport of Glycylproline by the apical PEPT1 amino acid transporters across the brush border cells of the enterocytes of the intestine and renal cells | h[e] + glypro[e] => h[c] + glypro[c] | several | - | - | -
Transport of Glycylsarcosine by the apical PEPT1 amino acid transporters across the brush border cells of the enterocytes of the intestine, renal cells and brain. | h[e] + glysar[e] => h[c] + glysar[c] | several | - | - | -
transport of Leucylglycine by the apical PEPT1 amino acid transporters across the brush border cells of the enterocytes of the intestine and renal cells | h[e] + leugly[e] => h[c] + leugly[c] | several | - | - | -
transport of Leucylleucine by the apical PEPT1 amino acid transporters across the brush border cells of the enterocytes of the intestine and renal cells | h[e] + leuleu[e] => h[c] + leuleu[c] | several | - | - | -
Transport of Nicotinate | h[e] + nac[e] => h[c] + nac[c] | several | - | - | -
transport of Prolylglycine by the apical PEPT1 amino acid transporters across the brush border cells of the enterocytes of the intestine and renal cells | h[e] + progly[e] => h[c] + progly[c] | several | - | - | -
uptake of food iron by DMT1 transporter | h[e] + fe2[e] => h[c] + fe2[c] | several | - | - | -
Phosphopantetheine Adenylyltransferase, Extracellular | h[e] + atp[e] + pan4p[e] <=> ppi[e] + dpcoa[e] | several | 2.7.7.3 | - | -
calcium / sodium antiporter (1:3), reversible | carveol[c] + ca2[c] <=> ca2[c] + ca2[e] | several | - | - | -
guanosine transport in via sodium symport | na1[e] + gsn[e] => na1[c] + gsn[c] | several | - | - | -
guanosine facilated transport in cytosol | gsn[e] <=> gsn[c] | several | - | - | -
inosine transport in via sodium symport | na1[e] + ins[e] => na1[c] + ins[c] | several | - | - | -
Inosine transport (diffusion) | ins[e] <=> ins[c] | several | - | - | -
Lipoate transport via sodium symport | h2o[c] + atp[c] + na1[e] + lipoate[e] => adp[c] + h[c] + pi[c] + na1[c] + lipoate[c] | several | - | - | -
thymidine transport in via sodium symport | na1[e] + thymd[e] => na1[c] + thymd[c] | several | - | - | -
uridine transport in via sodium symport | na1[e] + uri[e] => na1[c] + uri[c] | several | - | - | -
uridine facilated transport in cytosol | uri[e] <=> uri[c] | several | - | - | -
Active transport | na1[e] + ac[e] => na1[c] + ac[c] | several | - | - | -
Major Facilitator(MFS) TCDB:2.A.1.13.1 | 2hb[c] + ac[e] <=> 2hb[e] + ac[c] | several | - | - | -
Major Facilitator(MFS) TCDB:2.A.1.13.1 | ac[c] + pyr[e] <=> pyr[c] + ac[e] | several | - | - | -
Major Facilitator(MFS) TCDB:2.A.1.13.1 | ac[e] + for[c] <=> ac[c] + for[e] | several | - | - | -
Major Facilitator(MFS) TCDB:2.A.1.13.1 | ppa[c] + ac[e] <=> ac[c] + ppa[e] | several | - | - | -
Major Facilitator(MFS) TCDB:2.A.1.13.1 | 2hb[c] + ppa[e] <=> 2hb[e] + ppa[c] | several | - | - | -
Major Facilitator(MFS) TCDB:2.A.1.13.1 | ppa[c] + pyr[e] <=> pyr[c] + ppa[e] | several | - | - | -
Major Facilitator(MFS) TCDB:2.A.1.13.1 | ppa[c] + akg[e] <=> akg[c] + ppa[e] | several | - | - | -
Major Facilitator(MFS) TCDB:2.A.1.13.1 | ppa[c] + for[e] <=> for[c] + ppa[e] | several | - | - | -
Major Facilitator(MFS) TCDB:2.A.1.13.1 | but[c] + ppa[e] <=> ppa[c] + but[e] | several | - | - | -
Major Facilitator(MFS) TCDB:2.A.1.13.1 | bhb[c] + ppa[e] <=> ppa[c] + bhb[e] | several | - | - | -
Major Facilitator(MFS) TCDB:2.A.1.13.1 | bhb[c] + pyr[e] <=> pyr[c] + bhb[e] | several | - | - | -

Subsystem: Transport, extracellular